Organism: Escherichia coli (strain B / REL606)
Category: Metabolite Pathway / Metabolic
Propagated by homology from PW001043

Summary:
Phospholipids are membrane components in E. coli. The major phospholipids of E. coli are phosphatidylethanolamine, phosphatidylglycerol, and cardiolipin. All phospholipids contain sn-glycerol-3-phosphate esterified with fatty acids at the sn-1 and sn-2 positions. The reaction starts from a glycerone phosphate (dihydroxyacetone phosphate) produced in glycolysis. The glycerone phosphate is transformed into an sn-glycerol 3-phosphate (glycerol 3 phosphate) by NADPH-driven glycerol-3-phosphate dehydrogenase. sn-Glycerol 3-phosphate is transformed to a 1-acyl-sn-glycerol 3-phosphate (lysophosphatidic acid). This can be achieved by an sn-glycerol-3-phosphate acyltransferase that interacts either with a long-chain acyl-CoA or with an acyl-[acp]. The 1-acyl-sn-glycerol 3-phosphate is transformed into a 1,2-diacyl-sn-glycerol 3-phosphate (phosphatidic acid) through a 1-acylglycerol-3-phosphate O-acyltransferase. This compound is then converted into a CPD-diacylglycerol through a CTP phosphatidate cytididyltransferase. CPD-diacylglycerol can be transformed either into an L-1-phosphatidylserine or an L-1-phosphatidylglycerol-phosphate through a phosphatidylserine synthase or a phosphatidylglycerophosphate synthase, respectively. The L-1-phosphatidylserine transforms into L-1-phosphatidylethanolamine through a phosphatidylserine decarboxylase. On the other hand, L-1-phosphatidylglycerol-phosphate gets transformed into an L-1-phosphatidyl-glycerol through a phosphatidylglycerophosphatase. These 2 products combine to produce a cardiolipin and an ethanolamine. The L-1 phosphatidyl-glycerol can also interact with cardiolipin synthase resulting in a glycerol and a cardiolipin.

References:
PMID 8041620, PMID 9278503, PMID 16738553, PMID 10074094, PMID 6251087, PMID 6997313, PMID 1557036, PMID 2995358, PMID 2002065, PMID 9205837, PMID 3042771, PMID 7610040, PMID 3003065, PMID 8195097, PMID 9097040, PMID 2846511, PMID 8940025

Pathway: Phospholipid Biosynthesis CL(14:0/16:1(9Z)/19:0cycw7/14:0) (SMP0593084, PW630389)